One subsystem of AGORA2 Escherichia coli P0298942 4, a genome-scale metabolic model of Escherichia coli P0298942 4, version 2.01: 127 reactions and 10 genes.

1. 2-methylpropionyl-ACPmalonyl-[acyl-carrier-protein] C-acyltransferase (decarboxylating), EC 2.3.1.41
   2-methylpropionyl-ACP,isobutyryl-ACP + H+ + Malonyl-[acyl-carrier protein] → 4-methyl-3-oxo-pentanoyl-ACP + acyl carrier protein + CO2  (cytosol)
   Genes: ECP02989424_RS07940 and ECP02989424_RS07960

2. 4-methyl-3-oxo-pentanoyl-ACPNADP+ oxidoreductase, EC 1.1.1.100
   4-methyl-3-oxo-pentanoyl-ACP + H+ + NADPH ⇌ 4-methyl-3-hydroxy-pentanoyl-ACP + NADP+  (cytosol)
   Genes: ECP02989424_RS07950 or ECP02989424_RS25245

3. 3-methylbutanoyl-ACPmalonyl-[acyl-carrier-protein] C-acyltransferase (decarboxylating), EC 2.3.1.41
   3-methylbutanoyl-ACP,isovaleryl-ACP + H+ + Malonyl-[acyl-carrier protein] → 5-methyl-3-oxo-hexanoyl-ACP + acyl carrier protein + CO2  (cytosol)
   Genes: ECP02989424_RS07960 and ECP02989424_RS07940

4. 5-methyl-3-oxo-hexanoyl-ACPNADP+ oxidoreductase, EC 1.1.1.100
   5-methyl-3-oxo-hexanoyl-ACP + H+ + NADPH ⇌ 5-methyl-3-hydroxy-hexanoyl-ACP + NADP+  (cytosol)
   Genes: ECP02989424_RS25245 or ECP02989424_RS07950

5. 5-methyl-3-hydroxy-hexanoyl-ACP hydro-lyase, EC 4.2.1.59
   5-methyl-3-hydroxy-hexanoyl-ACP → 5-methyl-trans-hex-2-enoyl-ACP + H2O  (cytosol)

6. 5-methyl-trans-hex-2-enoyl-ACPNAD+ oxidoreductase (A-specific), EC 1.3.1.9
   5-methyl-trans-hex-2-enoyl-ACP + H+ + NADH → 5-methyl-hexanoyl-ACP + NAD+  (cytosol)
   Genes: ECP02989424_RS09305

7. 5-methyl-hexanoyl-ACPmalonyl-[acyl-carrier-protein] C-acyltransferase (decarboxylating), EC 2.3.1.41
   5-methyl-hexanoyl-ACP + H+ + Malonyl-[acyl-carrier protein] → 7-methyl-3-oxo-octanoyl-ACP + acyl carrier protein + CO2  (cytosol)
   Genes: ECP02989424_RS07940 and ECP02989424_RS07960

8. 7-methyl-3-oxo-octanoyl-ACPNADP+ oxidoreductase, EC 1.1.1.100
   7-methyl-3-oxo-octanoyl-ACP + H+ + NADPH ⇌ 7-methyl-3-hydroxy-octanoyl-ACP + NADP+  (cytosol)
   Genes: ECP02989424_RS07950 or ECP02989424_RS25245

9. 7-methyl-3-hydroxy-octanoyl-ACP hydro-lyase, EC 4.2.1.59
   7-methyl-3-hydroxy-octanoyl-ACP → 7-methyl-trans-oct-2-enoyl-ACP + H2O  (cytosol)

10. 7-methyl-trans-oct-2-enoyl-ACPNAD+ oxidoreductase (A-specific), EC 1.3.1.9
   7-methyl-trans-oct-2-enoyl-ACP + H+ + NADH → 7-methyl-octanoyl-ACP + NAD+  (cytosol)
   Genes: ECP02989424_RS09305

11. 7-methyl-octanoyl-ACPmalonyl-[acyl-carrier-protein] C-acyltransferase (decarboxylating), EC 2.3.1.41
   7-methyl-octanoyl-ACP + H+ + Malonyl-[acyl-carrier protein] → 9-methyl-3-oxo-decanoyl-ACP + acyl carrier protein + CO2  (cytosol)
   Genes: ECP02989424_RS07960 and ECP02989424_RS07940

12. 9-methyl-3-oxo-decanoyl-ACPNADP+ oxidoreductase, EC 1.1.1.100
   9-methyl-3-oxo-decanoyl-ACP + H+ + NADPH ⇌ 9-methyl-3-hydroxy-decanoyl-ACP + NADP+  (cytosol)
   Genes: ECP02989424_RS07950 or ECP02989424_RS25245

13. 9-methyl-3-hydroxy-decanoyl-ACP hydro-lyase, EC 4.2.1.59
   9-methyl-3-hydroxy-decanoyl-ACP → 9-methyl-trans-dec-2-enoyl-ACP + H2O  (cytosol)

14. 9-methyl-trans-dec-2-enoyl-ACPNAD+ oxidoreductase (A-specific), EC 1.3.1.9
   9-methyl-trans-dec-2-enoyl-ACP + H+ + NADH → 9-methyl-decanoyl-ACP + NAD+  (cytosol)
   Genes: ECP02989424_RS09305

15. 9-methyl-decanoyl-ACPmalonyl-[acyl-carrier-protein] C-acyltransferase (decarboxylating), EC 2.3.1.41
   9-methyl-decanoyl-ACP + H+ + Malonyl-[acyl-carrier protein] → 11-methyl-3-oxo-dodecanoyl-ACP + acyl carrier protein + CO2  (cytosol)
   Genes: ECP02989424_RS07960 and ECP02989424_RS07940

16. 11-methyl-3-oxo-dodecanoyl-ACPNADP+ oxidoreductase, EC 1.1.1.100
   11-methyl-3-oxo-dodecanoyl-ACP + H+ + NADPH ⇌ 11-methyl-3-hydroxy-dodecanoyl-ACP + NADP+  (cytosol)
   Genes: ECP02989424_RS25245 or ECP02989424_RS07950

17. 11-methyl-3-hydroxy-dodecanoyl-ACP hydro-lyase, EC 4.2.1.59
   11-methyl-3-hydroxy-dodecanoyl-ACP → 11-methyl-trans-dodec-2-enoyl-ACP + H2O  (cytosol)

18. 11-methyl-trans-dodec-2-enoyl-ACPNAD+ oxidoreductase (A-specific), EC 1.3.1.9
   11-methyl-trans-dodec-2-enoyl-ACP + H+ + NADH → 11-methyl-dodecanoyl-ACP + NAD+  (cytosol)
   Genes: ECP02989424_RS09305

19. 11-methyl-dodecanoyl-ACPmalonyl-[acyl-carrier-protein] C-acyltransferase (decarboxylating), EC 2.3.1.41
   11-methyl-dodecanoyl-ACP + H+ + Malonyl-[acyl-carrier protein] → 13-methyl-3-oxo-tetra-decanoyl-ACP + acyl carrier protein + CO2  (cytosol)
   Genes: ECP02989424_RS07940 and ECP02989424_RS07960

20. 13-methyl-3-oxo-tetra-decanoyl-ACPNADP+ oxidoreductase, EC 1.1.1.100
   13-methyl-3-oxo-tetra-decanoyl-ACP + H+ + NADPH ⇌ 13-methyl-3-hydroxy-tetra-decanoyl-ACP + NADP+  (cytosol)
   Genes: ECP02989424_RS25245 or ECP02989424_RS07950

21. 13-methyl-3-hydroxy-tetra-decanoyl-ACP hydro-lyase, EC 4.2.1.59
   13-methyl-3-hydroxy-tetra-decanoyl-ACP → 13-methyl-trans-tetra-dec-2-enoyl-ACP + H2O  (cytosol)

22. 13-methyl-trans-tetra-dec-2-enoyl-ACPNAD+ oxidoreductase (A-specific), EC 1.3.1.9
   13-methyl-trans-tetra-dec-2-enoyl-ACP + H+ + NADH → 13-methyl-tetra-decanoyl-ACP + NAD+  (cytosol)
   Genes: ECP02989424_RS09305

23. 13-methyl-tetra-decanoyl-ACPmalonyl-[acyl-carrier-protein] C-acyltransferase (decarboxylating), EC 2.3.1.41
   13-methyl-tetra-decanoyl-ACP + H+ + Malonyl-[acyl-carrier protein] → 15-methyl-3-oxo-hexa-decanoyl-ACP + acyl carrier protein + CO2  (cytosol)
   Genes: ECP02989424_RS07960 and ECP02989424_RS07940

24. 15-methyl-3-oxo-hexa-decanoyl-ACPNADP+ oxidoreductase, EC 1.1.1.100
   15-methyl-3-oxo-hexa-decanoyl-ACP + H+ + NADPH ⇌ 15-methyl-3-hydroxy-hexa-decanoyl-ACP + NADP+  (cytosol)
   Genes: ECP02989424_RS07950 or ECP02989424_RS25245

25. 15-methyl-3-hydroxy-hexa-decanoyl-ACP hydro-lyase, EC 4.2.1.59
   15-methyl-3-hydroxy-hexa-decanoyl-ACP → 15-methyl-trans-hexa-dec-2-enoyl-ACP + H2O  (cytosol)

26. 15-methyl-trans-hexa-dec-2-enoyl-ACPNAD+ oxidoreductase (A-specific), EC 1.3.1.9
   15-methyl-trans-hexa-dec-2-enoyl-ACP + H+ + NADH → 15-methyl-hexa-decanoyl-ACP + NAD+  (cytosol)
   Genes: ECP02989424_RS09305

27. 4-methyl-3-oxo-hexanoyl-ACPmalonyl-[acyl-carrier-protein] C-acyltransferase (decarboxylating), EC 2.3.1.41
   2-methylbutanoyl-ACP,2-methylbutyryl-ACP + H+ + Malonyl-[acyl-carrier protein] → 4-methyl-3-oxo-hexanoyl-ACP + acyl carrier protein + CO2  (cytosol)
   Genes: ECP02989424_RS07940 and ECP02989424_RS07960

28. 4-methyl-3-oxo-hexanoyl-ACPNADP+ oxidoreductase, EC 1.1.1.100
   4-methyl-3-oxo-hexanoyl-ACP + H+ + NADPH ⇌ 4-methyl-3-hydroxy-hexanoyl-ACP + NADP+  (cytosol)
   Genes: ECP02989424_RS07950 or ECP02989424_RS25245

29. 4-methyl-3-hydroxy-hexanoyl-ACP hydro-lyase, EC 4.2.1.59
   4-methyl-3-hydroxy-hexanoyl-ACP → 4-methyl-trans-hex-2-enoyl-ACP + H2O  (cytosol)

30. 4-methyl-trans-hex-2-enoyl-ACPNAD+ oxidoreductase (A-specific), EC 1.3.1.9
   4-methyl-trans-hex-2-enoyl-ACP + H+ + NADH → 4-methyl-hexanoyl-ACP + NAD+  (cytosol)
   Genes: ECP02989424_RS09305

31. 4-methyl-hexanoyl-ACPmalonyl-[acyl-carrier-protein] C-acyltransferase (decarboxylating), EC 2.3.1.41
   4-methyl-hexanoyl-ACP + H+ + Malonyl-[acyl-carrier protein] → 6-methyl-3-oxo-octanoyl-ACP + acyl carrier protein + CO2  (cytosol)
   Genes: ECP02989424_RS07960 and ECP02989424_RS07940

32. 6-methyl-3-oxo-octanoyl-ACPNADP+ oxidoreductase, EC 1.1.1.100
   6-methyl-3-oxo-octanoyl-ACP + H+ + NADPH ⇌ 6-methyl-3-hydroxy-octanoyl-ACP + NADP+  (cytosol)
   Genes: ECP02989424_RS07950 or ECP02989424_RS25245

33. 6-methyl-3-hydroxy-octanoyl-ACP hydro-lyase, EC 4.2.1.59
   6-methyl-3-hydroxy-octanoyl-ACP → 6-methyl-trans-oct-2-enoyl-ACP + H2O  (cytosol)

34. 6-methyl-trans-oct-2-enoyl-ACPNAD+ oxidoreductase (A-specific), EC 1.3.1.9
   6-methyl-trans-oct-2-enoyl-ACP + H+ + NADH → 6-methyl-octanoyl-ACP + NAD+  (cytosol)
   Genes: ECP02989424_RS09305

35. 6-methyl-octanoyl-ACPmalonyl-[acyl-carrier-protein] C-acyltransferase (decarboxylating), EC 2.3.1.41
   6-methyl-octanoyl-ACP + H+ + Malonyl-[acyl-carrier protein] → 8-methyl-3-oxo-decanoyl-ACP + acyl carrier protein + CO2  (cytosol)
   Genes: ECP02989424_RS07940 and ECP02989424_RS07960

36. 8-methyl-3-oxo-decanoyl-ACPNADP+ oxidoreductase, EC 1.1.1.100
   8-methyl-3-oxo-decanoyl-ACP + H+ + NADPH ⇌ 8-methyl-3-hydroxy-decanoyl-ACP + NADP+  (cytosol)
   Genes: ECP02989424_RS25245 or ECP02989424_RS07950

37. 8-methyl-3-hydroxy-decanoyl-ACP hydro-lyase, EC 4.2.1.59
   8-methyl-3-hydroxy-decanoyl-ACP → 8-methyl-trans-dec-2-enoyl-ACP + H2O  (cytosol)

38. 8-methyl-trans-dec-2-enoyl-ACPNAD+ oxidoreductase (A-specific), EC 1.3.1.9
   8-methyl-trans-dec-2-enoyl-ACP + H+ + NADH → 8-methyl-decanoyl-ACP + NAD+  (cytosol)
   Genes: ECP02989424_RS09305

39. 8-methyl-decanoyl-ACPmalonyl-[acyl-carrier-protein] C-acyltransferase (decarboxylating), EC 2.3.1.41
   8-methyl-decanoyl-ACP + H+ + Malonyl-[acyl-carrier protein] → 10-methyl-3-oxo-dodecanoyl-ACP + acyl carrier protein + CO2  (cytosol)
   Genes: ECP02989424_RS07940 and ECP02989424_RS07960

40. 10-methyl-3-oxo-dodecanoyl-ACPNADP+ oxidoreductase, EC 1.1.1.100
   10-methyl-3-oxo-dodecanoyl-ACP + H+ + NADPH ⇌ 10-methyl-3-hydroxy-dodecanoyl-ACP + NADP+  (cytosol)
   Genes: ECP02989424_RS25245 or ECP02989424_RS07950

41. 10-methyl-3-hydroxy-dodecanoyl-ACP hydro-lyase, EC 4.2.1.59
   10-methyl-3-hydroxy-dodecanoyl-ACP → 10-methyl-trans-dodec-2-enoyl-ACP + H2O  (cytosol)

42. 10-methyl-trans-dodec-2-enoyl-ACPNAD+ oxidoreductase (A-specific), EC 1.3.1.9
   10-methyl-trans-dodec-2-enoyl-ACP + H+ + NADH → 10-methyl-dodecanoyl-ACP + NAD+  (cytosol)
   Genes: ECP02989424_RS09305

43. 10-methyl-dodecanoyl-ACPmalonyl-[acyl-carrier-protein] C-acyltransferase (decarboxylating), EC 2.3.1.41
   10-methyl-dodecanoyl-ACP + H+ + Malonyl-[acyl-carrier protein] → 12-methyl-3-oxo-tetra-decanoyl-ACP + acyl carrier protein + CO2  (cytosol)
   Genes: ECP02989424_RS07960 and ECP02989424_RS07940

44. 12-methyl-3-oxo-tetra-decanoyl-ACPNADP+ oxidoreductase, EC 1.1.1.100
   12-methyl-3-oxo-tetra-decanoyl-ACP + H+ + NADPH ⇌ 12-methyl-3-hydroxy-tetra-decanoyl-ACP + NADP+  (cytosol)
   Genes: ECP02989424_RS25245 or ECP02989424_RS07950

45. 12-methyl-3-hydroxy-tetra-decanoyl-ACP hydro-lyase, EC 4.2.1.59
   12-methyl-3-hydroxy-tetra-decanoyl-ACP → 12-methyl-trans-tetra-dec-2-enoyl-ACP + H2O  (cytosol)

46. 12-methyl-trans-tetra-dec-2-enoyl-ACPNAD+ oxidoreductase (A-specific), EC 1.3.1.9
   12-methyl-trans-tetra-dec-2-enoyl-ACP + H+ + NADH → 12-methyl-tetra-decanoyl-ACP + NAD+  (cytosol)
   Genes: ECP02989424_RS09305

47. 12-methyl-tetra-decanoyl-ACPmalonyl-[acyl-carrier-protein] C-acyltransferase (decarboxylating), EC 2.3.1.41
   12-methyl-tetra-decanoyl-ACP + H+ + Malonyl-[acyl-carrier protein] → 14-methyl-3-oxo-hexa-decanoyl-ACP + acyl carrier protein + CO2  (cytosol)
   Genes: ECP02989424_RS07940 and ECP02989424_RS07960

48. 14-methyl-3-oxo-hexa-decanoyl-ACPNADP+ oxidoreductase, EC 1.1.1.100
   14-methyl-3-oxo-hexa-decanoyl-ACP + H+ + NADPH ⇌ 14-methyl-3-hydroxy-hexa-decanoyl-ACP + NADP+  (cytosol)
   Genes: ECP02989424_RS07950 or ECP02989424_RS25245

49. 14-methyl-3-hydroxy-hexa-decanoyl-ACP hydro-lyase, EC 4.2.1.59
   14-methyl-3-hydroxy-hexa-decanoyl-ACP → 14-methyl-trans-hexa-dec-2-enoyl-ACP + H2O  (cytosol)

50. 14-methyl-trans-hexa-dec-2-enoyl-ACPNAD+ oxidoreductase (A-specific), EC 1.3.1.9
   14-methyl-trans-hexa-dec-2-enoyl-ACP + H+ + NADH → 14-methyl-hexa-decanoyl-ACP + NAD+  (cytosol)
   Genes: ECP02989424_RS09305

51. 10-methyl-trans-undec-2-enoyl-ACPNAD+ oxidoreductase (A-specific), EC 1.3.1.9
   10-methyl-trans-undec-2-enoyl-ACP + H+ + NADH → 10-methyl-undecanoyl-ACP + NAD+  (cytosol)
   Genes: ECP02989424_RS09305

52. 10-methyl-undecanoyl-ACPmalonyl-[acyl-carrier-protein] C-acyltransferase (decarboxylating), EC 2.3.1.41
   10-methyl-undecanoyl-ACP + H+ + Malonyl-[acyl-carrier protein] → 12-methyl-3-oxo-tridecanoyl-ACP + acyl carrier protein + CO2  (cytosol)
   Genes: ECP02989424_RS07940 and ECP02989424_RS07960

53. 12-methyl-3-oxo-tridecanoyl-ACPNADP+ oxidoreductase, EC 1.1.1.100
   12-methyl-3-oxo-tridecanoyl-ACP + H+ + NADPH ⇌ 12-methyl-3-hydroxy-tridecanoyl-ACP + NADP+  (cytosol)
   Genes: ECP02989424_RS07950 or ECP02989424_RS25245

54. 12-methyl-trans-tridec-2-enoyl-ACPNAD+ oxidoreductase (A-specific), EC 1.3.1.9
   12-methyl-trans-tridec-2-enoyl-ACP + H+ + NADH → 12-methyl-tridecanoyl-ACP + NAD+  (cytosol)
   Genes: ECP02989424_RS09305

55. 12-methyl-tridecanoyl-ACPmalonyl-[acyl-carrier-protein] C-acyltransferase (decarboxylating), EC 2.3.1.41
   12-methyl-tridecanoyl-ACP + H+ + Malonyl-[acyl-carrier protein] → 14-methyl-3-oxo-pentadecanoyl-ACP + acyl carrier protein + CO2  (cytosol)
   Genes: ECP02989424_RS07960 and ECP02989424_RS07940

56. 14-methyl-3-oxo-pentadecanoyl-ACPNADP+ oxidoreductase, EC 1.1.1.100
   14-methyl-3-oxo-pentadecanoyl-ACP + H+ + NADPH ⇌ 14-methyl-3-hydroxy-pentadecanoyl-ACP + NADP+  (cytosol)
   Genes: ECP02989424_RS25245 or ECP02989424_RS07950

57. 14-methyl-trans-pentadec-2-enoyl-ACPNAD+ oxidoreductase (A-specific), EC 1.3.1.9
   14-methyl-trans-pentadec-2-enoyl-ACP + H+ + NADH → 14-methyl-pentadecanoyl-ACP + NAD+  (cytosol)
   Genes: ECP02989424_RS09305

58. 4-methyl-trans-pent-2-enoyl-ACPNAD+ oxidoreductase (A-specific), EC 1.3.1.9
   4-methyl-trans-pent-2-enoyl-ACP + H+ + NADH → 4-methyl-pentanoyl-ACP + NAD+  (cytosol)
   Genes: ECP02989424_RS09305

59. 4-methyl-pentanoyl-ACPmalonyl-[acyl-carrier-protein] C-acyltransferase (decarboxylating), EC 2.3.1.41
   4-methyl-pentanoyl-ACP + H+ + Malonyl-[acyl-carrier protein] → 6-methyl-3-oxo-heptanoyl-ACP + acyl carrier protein + CO2  (cytosol)
   Genes: ECP02989424_RS07960 and ECP02989424_RS07940

60. 6-methyl-3-oxo-heptanoyl-ACPNADP+ oxidoreductase, EC 1.1.1.100
   6-methyl-3-oxo-heptanoyl-ACP + H+ + NADPH ⇌ 6-methyl-3-hydroxy-heptanoyl-ACP + NADP+  (cytosol)
   Genes: ECP02989424_RS07950 or ECP02989424_RS25245

61. 6-methyl-trans-hept-2-enoyl-ACPNAD+ oxidoreductase (A-specific), EC 1.3.1.9
   6-methyl-trans-hept-2-enoyl-ACP + H+ + NADH → 6-methyl-heptanoyl-ACP + NAD+  (cytosol)
   Genes: ECP02989424_RS09305

62. 6-methyl-heptanoyl-ACPmalonyl-[acyl-carrier-protein] C-acyltransferase (decarboxylating), EC 2.3.1.41
   6-methyl-heptanoyl-ACP + H+ + Malonyl-[acyl-carrier protein] → 8-methyl-3-oxo-nonanoyl-ACP + acyl carrier protein + CO2  (cytosol)
   Genes: ECP02989424_RS07960 and ECP02989424_RS07940

63. 8-methyl-3-oxo-nonanoyl-ACPNADP+ oxidoreductase, EC 1.1.1.100
   8-methyl-3-oxo-nonanoyl-ACP + H+ + NADPH ⇌ 8-methyl-3-hydroxy-nonanoyl-ACP + NADP+  (cytosol)
   Genes: ECP02989424_RS07950 or ECP02989424_RS25245

64. 8-methyl-trans-non-2-enoyl-ACPNAD+ oxidoreductase (A-specific), EC 1.3.1.9
   8-methyl-trans-non-2-enoyl-ACP + H+ + NADH → 8-methyl-nonanoyl-ACP + NAD+  (cytosol)
   Genes: ECP02989424_RS09305

65. 8-methyl-nonanoyl-ACPmalonyl-[acyl-carrier-protein] C-acyltransferase (decarboxylating), EC 2.3.1.41
   8-methyl-nonanoyl-ACP + H+ + Malonyl-[acyl-carrier protein] → 10-methyl-3-oxo-undecanoyl-ACP + acyl carrier protein + CO2  (cytosol)
   Genes: ECP02989424_RS07940 and ECP02989424_RS07960

66. 10-methyl-3-oxo-undecanoyl-ACPNADP+ oxidoreductase, EC 1.1.1.100
   10-methyl-3-oxo-undecanoyl-ACP + H+ + NADPH ⇌ 10-methyl-3-hydroxy-undecanoyl-ACP + NADP+  (cytosol)
   Genes: ECP02989424_RS25245 or ECP02989424_RS07950

67. 3-hydroxyacyl-CoA dehydratase (3-hydroxyisobutyryl-CoA), EC 4.2.1.17
   2-Methylprop-2-enoyl-CoA + H2O → (S)-3-Hydroxyisobutyryl-CoA  (cytosol)
   Genes: ECP02989424_RS22970 or ECP02989424_RS14905

68. 3-hydroxyacyl-CoA ((R)-3-hydroxybutanoyl-CoA), EC 4.2.1.55
   (R)-3-hydroxybutanoyl-CoA(4-) ⇌ crotonoyl-CoA(4-) + H2O  (cytosol)
   Genes: ECP02989424_RS25235

69. 3-hydroxyacyl-CoA dehydratase (3-hydroxybutanoyl-CoA), EC 4.2.1.17
   (S)-3-hydroxybutanoyl-CoA(4-) ⇌ crotonoyl-CoA(4-) + H2O  (cytosol)
   Genes: ECP02989424_RS22970 or ECP02989424_RS14905

70. 2-Methylprop-2-enoyl-CoA (2-Methylbut-2-enoyl-CoA), EC 4.2.1.17
   2-methylcrotonoyl-CoA(4-) + H2O ⇌ (2S,3S)-3-hydroxy-2-methylbutanoyl-CoA(4-)  (cytosol)
   Genes: ECP02989424_RS14905 or ECP02989424_RS22970

71. 3-hydroxyacyl-CoA dehydrogenase (2-Methylacetoacetyl-CoA), EC 1.1.1.35
   (2S,3S)-3-hydroxy-2-methylbutanoyl-CoA(4-) + NAD+ ⇌ 2-methylacetoacetyl-CoA(4-) + H+ + NADH  (cytosol)
   Genes: unknown gene and (ECP02989424_RS14905 or ECP02989424_RS22970)

72. Fatty-Acid- Coenzyme A Ligase (Tetradecanoate), EC 6.2.1.3
   ATP + CoA + tetradecanoate (n-C14:0) → AMP + Diphosphate + Tetradecanoyl-CoA (n-C14:0CoA)  (cytosol)
   Genes: ECP02989424_RS11825

73. C160 Fatty Acid Activation, EC 6.2.1.3
   ATP + CoA + Hexadecanoate (n-C16:0) → AMP + Palmitoyl-CoA (n-C16:0CoA) + Diphosphate  (cytosol)
   Genes: ECP02989424_RS11825

74. Fatty-Acid- Coenzyme A Ligase (Hexadecenoate)
   ATP + CoA + Hexadecenoate (n-C16:1) ⇌ AMP + Hexadecenoyl-CoA (n-C16:1CoA) + Diphosphate  (cytosol)
   Genes: ECP02989424_RS11825

75. C180 Fatty Acid Activation, EC 6.2.1.3
   ATP + CoA + octadecanoate (n-C18:0) → AMP + Diphosphate + Stearoyl-CoA (n-C18:0CoA)  (cytosol)
   Genes: ECP02989424_RS11825

76. C181 Fatty Acid Activation, EC 6.2.1.3
   ATP + CoA + octadecenoate (n-C18:1) → AMP + Octadecenoyl-CoA (n-C18:1CoA) + Diphosphate  (cytosol)
   Genes: ECP02989424_RS11825

77. fatty-acid--CoA ligase (ANTEISO15), EC 6.2.1.3
   ATP + CoA + Fatty acid (Anteiso-C15:0) ⇌ fa4coa,Anteiso-C15:0 CoA Anteisopentadecanoyl-CoA + AMP + Diphosphate  (cytosol)
   Genes: ECP02989424_RS11825

78. fatty-acid--CoA ligase (ANTEISO17), EC 6.2.1.3
   ATP + CoA + Fatty acid (Anteiso-C17:0) ⇌ fa12coa,Anteiso-C17:0 CoA Anteisoheptadecanoyl-CoA + AMP + Diphosphate  (cytosol)
   Genes: ECP02989424_RS11825

79. fatty-acid--CoA ligase (ISO14), EC 6.2.1.3
   ATP + CoA + Fatty acid (Iso-C14:0) ⇌ AMP + fa1coa,Iso-C14:0 CoA Isotetradecanoyl-CoA + Diphosphate  (cytosol)
   Genes: ECP02989424_RS11825

80. fatty-acid--CoA ligase (ISO15), EC 6.2.1.3
   ATP + CoA + Fatty acid (Iso-C15:0) ⇌ AMP + fa3coa,Iso-C15:0 CoA Isopentadecanoyl-CoA + Diphosphate  (cytosol)
   Genes: ECP02989424_RS11825

81. fatty-acid--CoA ligase (ISO16), EC 6.2.1.3
   ATP + CoA + Fatty acid (iso-C16:0) ⇌ AMP + fa6coa,Iso-C16:0 CoA Isohexadecanoyl-CoA + Diphosphate  (cytosol)
   Genes: ECP02989424_RS11825

82. fatty-acid--CoA ligase (ISO17), EC 6.2.1.3
   ATP + CoA + Fatty acid (Iso-C17:0) ⇌ AMP + fa11coa, Iso-C17:0 CoA Isoheptadecanoyl-CoA + Diphosphate  (cytosol)
   Genes: ECP02989424_RS11825

83. 3-hydroxyacyl-CoA dehydrogenase (acetoacetyl-CoA), EC 1.1.1.35
   Acetoacetyl-CoA + H+ + NADH ⇌ (S)-3-hydroxybutanoyl-CoA(4-) + NAD+  (cytosol)
   Genes: unknown gene and (ECP02989424_RS14905 or ECP02989424_RS22970)

84. 3-hydroxyacyl-CoA dehydrogenase (3-oxohexanoyl-CoA), EC 1.1.1.35
   3-Oxohexanoyl-CoA + H+ + NADH ⇌ (S)-3-Hydroxyhexanoyl-CoA + NAD+  (cytosol)
   Genes: unknown gene and (ECP02989424_RS22970 or ECP02989424_RS14905)

85. 3-hydroxyacyl-CoA dehydrogenase (3-oxooctanoyl-CoA), EC 1.1.1.35
   3-Oxooctanoyl-CoA + H+ + NADH ⇌ (S)-3-Hydroxyoctanoyl-CoA + NAD+  (cytosol)
   Genes: unknown gene and (ECP02989424_RS22970 or ECP02989424_RS14905)

86. 3-hydroxyacyl-CoA dehydratase (3-hydroxyoctanoyl-CoA), EC 4.2.1.17
   (S)-3-Hydroxyoctanoyl-CoA ⇌ H2O + trans-Oct-2-enoyl-CoA  (cytosol)
   Genes: ECP02989424_RS22970 or ECP02989424_RS14905

87. 3-hydroxyacyl-CoA dehydrogenase (3-oxodecanoyl-CoA), EC 1.1.1.35
   3-Oxodecanoyl-CoA + H+ + NADH ⇌ (S)-3-Hydroxydecanoyl-CoA + NAD+  (cytosol)
   Genes: (ECP02989424_RS14905 or ECP02989424_RS22970) and unknown gene

88. 3-hydroxyacyl-CoA dehydratase (3-hydroxydecanoyl-CoA), EC 4.2.1.17
   (S)-3-Hydroxydecanoyl-CoA ⇌ trans-Dec-2-enoyl-CoA + H2O  (cytosol)
   Genes: ECP02989424_RS22970 or ECP02989424_RS14905

89. 3-hydroxyacyl-CoA dehydrogenase (3-oxododecanoyl-CoA), EC 1.1.1.35
   3-Oxododecanoyl-CoA + H+ + NADH ⇌ (S)-3-Hydroxydodecanoyl-CoA + NAD+  (cytosol)
   Genes: unknown gene and (ECP02989424_RS22970 or ECP02989424_RS14905)

90. 3-hydroxyacyl-CoA dehydratase (3-hydroxydodecanoyl-CoA), EC 4.2.1.17
   (S)-3-Hydroxydodecanoyl-CoA ⇌ trans-Dodec-2-enoyl-CoA + H2O  (cytosol)
   Genes: ECP02989424_RS22970 or ECP02989424_RS14905

91. 3-hydroxyacyl-CoA dehydrogenase (3-oxotetradecanoyl-CoA), EC 1.1.1.35
   3-Oxotetradecanoyl-CoA + H+ + NADH ⇌ (S)-3-Hydroxytetradecanoyl-CoA + NAD+  (cytosol)
   Genes: unknown gene and (ECP02989424_RS14905 or ECP02989424_RS22970)

92. 3-hydroxyacyl-CoA dehydratase (3-hydroxytetradecanoyl-CoA), EC 4.2.1.17
   (S)-3-Hydroxytetradecanoyl-CoA ⇌ H2O + trans-Tetradec-2-enoyl-CoA  (cytosol)
   Genes: ECP02989424_RS14905 or ECP02989424_RS22970

93. 3-hydroxyacyl-CoA dehydrogenase (3-oxohexadecanoyl-CoA), EC 1.1.1.35
   3-oxopalmitoyl-CoA(4-) + H+ + NADH ⇌ (S)-3-Hydroxyhexadecanoyl-CoA + NAD+  (cytosol)
   Genes: (ECP02989424_RS22970 or ECP02989424_RS14905) and unknown gene

94. 3-hydroxyacyl-CoA dehydratase (3-hydroxyhexadecanoyl-CoA), EC 4.2.1.17
   (S)-3-Hydroxyhexadecanoyl-CoA ⇌ H2O + trans-Hexadec-2-enoyl-CoA  (cytosol)
   Genes: ECP02989424_RS14905 or ECP02989424_RS22970

95. 3-hydroxyadipyl-CoA dehydrogenase (NADH), EC 1.1.1.35
   (3S)-3-Hydroxyadipyl-CoA + NAD+ → H+ + NADH + 3-Oxoadipyl-CoA  (cytosol)
   Genes: (ECP02989424_RS22970 or ECP02989424_RS14905) and unknown gene

96. beta-ketoacyl-ACP synthase, EC 2.3.1.41
   Acetyl-ACP + H+ + Malonyl-[acyl-carrier protein] → acyl carrier protein + Acetoacetyl-ACP + CO2  (cytosol)
   Genes: (ECP02989424_RS07960 and ECP02989424_RS07940) or ECP02989424_RS14805

97. 3-oxoacyl-[acyl-carrier-protein] reductase (n-C4:0), EC 1.1.1.100
   Acetoacetyl-ACP + H+ + NADPH ⇌ (3R)-3-Hydroxyacyl-[acyl-carrier protein] + NADP+  (cytosol)
   Genes: ECP02989424_RS07950 or ECP02989424_RS25245

98. 3-hydroxyacyl-[acyl-carrier-protein] dehydratase (n-C4:0), EC 4.2.1.59
   (3R)-3-Hydroxyacyl-[acyl-carrier protein] → But-2-enoyl-[acyl-carrier protein] + H2O  (cytosol)

99. enoyl-[acyl-carrier-protein] reductase (NADH) (n-C4:0), EC 1.3.1.9
   But-2-enoyl-[acyl-carrier protein] + H+ + NADH → Butyryl-ACP (n-C4:0ACP) + NAD+  (cytosol)
   Genes: ECP02989424_RS09305

100. 3-oxoacyl-[acyl-carrier-protein] synthase (n-C6:0), EC 2.3.1.41
   Butyryl-ACP (n-C4:0ACP) + H+ + Malonyl-[acyl-carrier protein] → 3-Oxohexanoyl-[acyl-carrier protein] + acyl carrier protein + CO2  (cytosol)
   Genes: (ECP02989424_RS07940 and ECP02989424_RS07960) or ECP02989424_RS14805

101. 3-oxoacyl-[acyl-carrier-protein] reductase (n-C6:0), EC 1.1.1.100
   3-Oxohexanoyl-[acyl-carrier protein] + H+ + NADPH ⇌ (R)-3-Hydroxyhexanoyl-[acyl-carrier protein] + NADP+  (cytosol)
   Genes: ECP02989424_RS07950 or ECP02989424_RS25245

102. 3-hydroxyacyl-[acyl-carrier-protein] dehydratase (n-C6:0), EC 4.2.1.59
   (R)-3-Hydroxyhexanoyl-[acyl-carrier protein] → H2O + trans-Hex-2-enoyl-[acyl-carrier protein]  (cytosol)

103. enoyl-[acyl-carrier-protein] reductase (NADH) (n-C6:0), EC 1.3.1.9
   H+ + NADH + trans-Hex-2-enoyl-[acyl-carrier protein] → Hexanoyl-ACP (n-C6:0ACP) + NAD+  (cytosol)
   Genes: ECP02989424_RS09305

104. 3-oxoacyl-[acyl-carrier-protein] synthase (n-C8:0), EC 2.3.1.41
   H+ + Hexanoyl-ACP (n-C6:0ACP) + Malonyl-[acyl-carrier protein] → 3-Oxooctanoyl-[acyl-carrier protein] + acyl carrier protein + CO2  (cytosol)
   Genes: (ECP02989424_RS07940 and ECP02989424_RS07960) or ECP02989424_RS14805

105. 3-oxoacyl-[acyl-carrier-protein] reductase (n-C8:0), EC 1.1.1.100
   3-Oxooctanoyl-[acyl-carrier protein] + H+ + NADPH ⇌ (R)-3-Hydroxyoctanoyl-[acyl-carrier protein] + NADP+  (cytosol)
   Genes: ECP02989424_RS07950 or ECP02989424_RS25245

106. 3-hydroxyacyl-[acyl-carrier-protein] dehydratase (n-C8:0), EC 4.2.1.59
   (R)-3-Hydroxyoctanoyl-[acyl-carrier protein] → H2O + trans-Oct-2-enoyl-[acyl-carrier protein]  (cytosol)

107. enoyl-[acyl-carrier-protein] reductase (NADH) (n-C8:0), EC 1.3.1.9
   H+ + NADH + trans-Oct-2-enoyl-[acyl-carrier protein] → NAD+ + Octanoyl-ACP (n-C8:0ACP)  (cytosol)
   Genes: ECP02989424_RS09305

108. 3-oxoacyl-[acyl-carrier-protein] synthase (n-C10:0), EC 2.3.1.41
   H+ + Malonyl-[acyl-carrier protein] + Octanoyl-ACP (n-C8:0ACP) → 3-Oxodecanoyl-[acyl-carrier protein] + acyl carrier protein + CO2  (cytosol)
   Genes: (ECP02989424_RS07940 and ECP02989424_RS07960) or ECP02989424_RS14805

109. 3-oxoacyl-[acyl-carrier-protein] reductase (n-C10:0), EC 1.1.1.100
   3-Oxodecanoyl-[acyl-carrier protein] + H+ + NADPH ⇌ (R)-3-Hydroxydecanoyl-[acyl-carrier protein] + NADP+  (cytosol)
   Genes: ECP02989424_RS25245 or ECP02989424_RS07950

110. 3-hydroxyacyl-[acyl-carrier-protein] dehydratase (n-C10:0), EC 4.2.1.59
   (R)-3-Hydroxydecanoyl-[acyl-carrier protein] → H2O + trans-Dec-2-enoyl-[acyl-carrier protein]  (cytosol)

111. enoyl-[acyl-carrier-protein] reductase (NADH) (n-C10:0), EC 1.3.1.9
   H+ + NADH + trans-Dec-2-enoyl-[acyl-carrier protein] → Decanoyl-ACP (n-C10:0ACP) + NAD+  (cytosol)
   Genes: ECP02989424_RS09305

112. 3-oxoacyl-[acyl-carrier-protein] synthase (n-C12:0), EC 2.3.1.41
   Decanoyl-ACP (n-C10:0ACP) + H+ + Malonyl-[acyl-carrier protein] → 3-Oxododecanoyl-[acyl-carrier protein] + acyl carrier protein + CO2  (cytosol)
   Genes: (ECP02989424_RS07960 and ECP02989424_RS07940) or ECP02989424_RS14805

113. 3-oxoacyl-[acyl-carrier-protein] reductase (n-C12:0), EC 1.1.1.100
   3-Oxododecanoyl-[acyl-carrier protein] + H+ + NADPH ⇌ (R)-3-Hydroxydodecanoyl-[acyl-carrier protein] + NADP+  (cytosol)
   Genes: ECP02989424_RS07950 or ECP02989424_RS25245

114. 3-hydroxyacyl-[acyl-carrier-protein] dehydratase (n-C12:0), EC 4.2.1.59
   (R)-3-Hydroxydodecanoyl-[acyl-carrier protein] → H2O + trans-Dodec-2-enoyl-[acyl-carrier protein]  (cytosol)

115. enoyl-[acyl-carrier-protein] reductase (NADH) (n-C12:0), EC 1.3.1.9
   H+ + NADH + trans-Dodec-2-enoyl-[acyl-carrier protein] → Dodecanoyl-ACP (n-C12:0ACP) + NAD+  (cytosol)
   Genes: ECP02989424_RS09305

116. 3-oxoacyl-[acyl-carrier-protein] synthase (n-C14:0), EC 2.3.1.41
   Dodecanoyl-ACP (n-C12:0ACP) + H+ + Malonyl-[acyl-carrier protein] → 3-Oxotetradecanoyl-[acyl-carrier protein] + acyl carrier protein + CO2  (cytosol)
   Genes: (ECP02989424_RS07940 and ECP02989424_RS07960) or ECP02989424_RS14805

117. 3-oxoacyl-[acyl-carrier-protein] reductase (n-C14:0), EC 1.1.1.100
   3-Oxotetradecanoyl-[acyl-carrier protein] + H+ + NADPH ⇌ (R)-3-Hydroxytetradecanoyl-[acyl-carrier protein] + NADP+  (cytosol)
   Genes: ECP02989424_RS07950 or ECP02989424_RS25245

118. 3-hydroxyacyl-[acyl-carrier-protein] dehydratase (n-C14:0), EC 4.2.1.59
   (R)-3-Hydroxytetradecanoyl-[acyl-carrier protein] → H2O + trans-Tetradec-2-enoyl-[acyl-carrier protein]  (cytosol)

119. enoyl-[acyl-carrier-protein] reductase (NADH) (n-C14:0), EC 1.3.1.9
   H+ + NADH + trans-Tetradec-2-enoyl-[acyl-carrier protein] → Myristoyl-ACP (n-C14:0ACP) + NAD+  (cytosol)
   Genes: ECP02989424_RS09305

120. 3-oxoacyl-[acyl-carrier-protein] synthase (n-C16:0), EC 2.3.1.41
   H+ + Malonyl-[acyl-carrier protein] + Myristoyl-ACP (n-C14:0ACP) → 3-Oxohexadecanoyl-[acyl-carrier protein] + acyl carrier protein + CO2  (cytosol)
   Genes: (ECP02989424_RS07940 and ECP02989424_RS07960) or ECP02989424_RS14805

121. 3-oxoacyl-[acyl-carrier-protein] reductase (n-C16:0), EC 1.1.1.100
   3-Oxohexadecanoyl-[acyl-carrier protein] + H+ + NADPH ⇌ R-3-hydroxypalmitoyl-[acyl-carrier protein] + NADP+  (cytosol)
   Genes: ECP02989424_RS25245 or ECP02989424_RS07950

122. 3-hydroxyacyl-[acyl-carrier-protein] dehydratase (n-C16:0), EC 4.2.1.59
   R-3-hydroxypalmitoyl-[acyl-carrier protein] → H2O + trans-Hexadec-2-enoyl-[acyl-carrier protein]  (cytosol)

123. enoyl-[acyl-carrier-protein] reductase (NADH) (n-C16:0), EC 1.3.1.9
   H+ + NADH + trans-Hexadec-2-enoyl-[acyl-carrier protein] → NAD+ + Palmitoyl-ACP (n-C16:0ACP)  (cytosol)
   Genes: ECP02989424_RS09305

124. 3-oxoacyl-[acyl-carrier-protein] synthase (n-C18:0), EC 2.3.1.41
   H+ + Malonyl-[acyl-carrier protein] + Palmitoyl-ACP (n-C16:0ACP) → 3-Oxooctadecanoyl-[acyl-carrier protein] + acyl carrier protein + CO2  (cytosol)
   Genes: ECP02989424_RS07940 and ECP02989424_RS07960

125. 3-oxoacyl-[acyl-carrier-protein] reductase (n-C18:0), EC 1.1.1.100
   3-Oxooctadecanoyl-[acyl-carrier protein] + H+ + NADPH ⇌ (R)-3-Hydroxyoctadecanoyl-[acyl-carrier protein] + NADP+  (cytosol)
   Genes: ECP02989424_RS07950 or ECP02989424_RS25245

126. 3-hydroxyacyl-[acyl-carrier-protein] dehydratase (n-C18:0), EC 4.2.1.59
   (R)-3-Hydroxyoctadecanoyl-[acyl-carrier protein] → H2O + trans-octadec-2-enoyl-[acyl-carrier protein]  (cytosol)

127. enoyl-[acyl-carrier-protein] reductase (NADH) (n-C18:0), EC 1.3.1.9
   H+ + NADH + trans-octadec-2-enoyl-[acyl-carrier protein] → NAD+ + Octadecanoyl-ACP (n-C18:0ACP)  (cytosol)
   Genes: ECP02989424_RS09305

Genes: ECP02989424_RS25245, ECP02989424_RS07950, ECP02989424_RS07940, ECP02989424_RS07960, ECP02989424_RS14805, ECP02989424_RS09305, ECP02989424_RS22970, ECP02989424_RS14905, ECP02989424_RS25235, ECP02989424_RS11825

Subsystem: Fatty acid synthesis